allComparisonData (diCenzo-GC/Tn-Core): genome-scale metabolic model of an organism or community that the file does not name
File allComparisonData.mat in the GitHub repository diCenzo-GC/Tn-Core.

The model has 532 reactions, 527 metabolites and 493 genes. Metabolites by compartment: cytosol 508, extracellular space 19.
The model file names no subsystems; reactions are grouped by the subsystem or pathway that their identifiers have in BiGG, VMH, KEGG or MetaCyc, so a group may be only a fragment of its pathway.

Subsystems (reactions, genes):
- Reactions with no subsystem: 93, 153
- Fatty acid biosynthesis: 31, 12
- Purine metabolism: 25, 23
- Porphyrin and chlorophyll metabolism: 24, 22
- Pyrimidine metabolism: 23, 17
- Exchange and demand reactions: 22, 0
- Transport: 21, 48
- Aminoacyl-tRNA biosynthesis: 21, 22
- Lipopolysaccharide biosynthesis: 18, 8
- Phenylalanine, tyrosine and tryptophan biosynthesis: 18, 16
- Glycine, serine and threonine metabolism: 14, 14
- Glycolysis / Gluconeogenesis: 14, 14
- Citrate cycle (TCA cycle): 12, 10
- Folate biosynthesis: 12, 8
- Terpenoid backbone biosynthesis: 11, 5
- Arginine and proline metabolism: 11, 9
- Cysteine and methionine metabolism: 10, 8
- Pentose phosphate pathway: 10, 10
- Pantothenate and CoA biosynthesis: 10, 7
- Histidine metabolism: 10, 12
- Alanine, aspartate and glutamate metabolism: 9, 11
- Valine, leucine and isoleucine biosynthesis: 9, 6
- Riboflavin metabolism: 9, 5
- Ubiquinone and other terpenoid-quinone biosynthesis: 9, 6
- Lysine biosynthesis: 8, 7
- Nicotinate and nicotinamide metabolism: 8, 7
- One carbon pool by folate: 8, 5
- Amino sugar and nucleotide sugar metabolism: 5, 4
- Streptomycin biosynthesis: 4, 4
- Glyoxylate and dicarboxylate metabolism: 4, 3
- D-Glutamine and D-glutamate metabolism: 3, 3
- Valine, leucine and isoleucine degradation: 3, 1
- beta-Alanine metabolism: 3, 3
- Peptidoglycan biosynthesis: 3, 3
- Glutathione metabolism: 3, 3
- Thiamine metabolism: 2, 2
- D-Alanine metabolism: 2, 2
- Glycerophospholipid metabolism: 2, 2
- long-chain fatty acid activation: 2, 1
- Butirosin and neomycin biosynthesis: 2, 1
- Biotin metabolism: 2, 1
- Sulfur metabolism: 2, 2
- Lipid A-core biosynthesis (E. coli K-12): 2, 0
- pentose phosphate pathway (oxidative branch) I: 1, 1
- superpathway of chorismate metabolism: 1, 1
- superpathway of (Kdo)2-lipid A biosynthesis: 1, 1
- superpathway of phospholipid biosynthesis I (bacteria): 1, 2
- Carbon fixation in photosynthetic organisms: 1, 1
- ATP biosynthesis: 1, 10
- Glycerolipid metabolism: 1, 1
- Nitrogen metabolism: 1, 1
- L-lysine biosynthesis I: 1, 1
- superpathway of histidine, purine, and pyrimidine biosynthesis: 1, 1
- Galactose metabolism: 1, 1
- Pentose and glucuronate interconversions: 1, 1
- Phenylalanine metabolism: 1, 2
- Fatty Acid Degradation: 1, 1
- Carbon fixation pathways in prokaryotes: 1, 4
- (aminomethyl)phosphonate degradation: 1, 1
- Vitamin B6 metabolism: 1, 1
- succinoglycan biosynthesis: 1, 1

Biomass reaction Bulk soil biomass reaction: 0.0001 CoA + 0.0001 NADH + 0.0001 NAD + 0.0001 NADP + 0.0001 NADPH + 0.0001 Pyridoxal phosphate + 0.0001 Mg + 0.0001 fe3 + 0.0001 Fe2+ + 0.0001 K+ + 0.0001 Zn2+ + 0.0215424 Peptidoglycan polymer (n subunits) + 0.0001 Ubiquinone-8 + 0.0001 GSH + 5.2742e-05 Spermidine + 0.0001 Mn2+ + 0.0001 Tetrahydrofolate + 0.0001 FAD + 0.0001 FADH2 + 0.0001 TPP + 0.0156535 Phosphatidylglycerol dioctadec-11-enoyl + 0.0001 5-10-Methylenetetrahydrofolate + 0.000263561 Putrescine + 0.0001 PAN + 0.0299394 Glycogen + 0.0001 Calomide + 0.0001 Co2+ + 0.0001 Folate + 0.00401373 1,2-Diacyl-sn-glycerol dioctadec-11-enoyl + 0.0001 Riboflavin + 0.052821 phosphatidylethanolamine dioctadec-11-enoyl + 0.0001 Na+ + 0.0001 BIOT + 0.0001 Holo-[carboxylase] + 0.0001 Oxidized glutathione + 0.0001 Ca2+ + 0.00872007 core oligosaccharide lipid A + 0.00330739 cardiolipin tetraoctadec-11-enoyl + 0.118167 Lecithin + 0.00409928 Ornithine lipid + 0.0580792 Poly-beta-hydroxybutyrate + 0.0302411 n subunits low molecular weight succinoglycan + 0.00756029 n subunits high molecular weight succinoglycan + 0.00109966 DNA + 0.00278716 RNA + 0.000551676 Protein => 0.0215424 Peptidoglycan polymer (n-1 subunits) + 0.0299394 glycogen(n-1) + Biomass + 0.0580792 ((R)-3-Hydroxybutanoyl)(n-2) + 0.0302411 n-1 subunits low molecular weight succinoglycan + 0.00756029 n-1 subunits high molecular weight succinoglycan